AGORA2 Shigella flexneri K 218: Histidine metabolism
Organism: Shigella flexneri K 218
12 reactions and 10 genes.

- ATP + 5-Phospho-alpha-D-ribose 1-diphosphate => Diphosphate + 1-(5-Phosphoribosyl)-ATP in the cytosol. ATP phosphoribosyltransferase (EC 2.4.2.17), encoded by 766146.3.3028_1.peg.
- Water + 1-(5-Phosphoribosyl)-ATP => proton + Diphosphate + 1-(5-Phosphoribosyl)-AMP in the cytosol. phosphoribosyl-ATP pyrophosphatase (EC 3.6.1.31), encoded by 766146.3.3036_5_4.peg.
- Water + 1-(5-Phosphoribosyl)-AMP => 1-(5-Phosphoribosyl)-5-[(5-phosphoribosylamino)methylideneamino]imidazole-4-carboxamide in the cytosol. phosphoribosyl-AMP cyclohydrolase (EC 3.5.4.19), encoded by 766146.3.3036_5_4.peg.
- 1-(5-Phosphoribosyl)-5-[(5-phosphoribosylamino)methylideneamino]imidazole-4-carboxamide <=> 5-[(5-phospho-1-deoxyribulos-1-ylamino)methylideneamino]-1-(5-phosphoribosyl)imidazole-4-carboxamide in the cytosol. 1-(5-phosphoribosyl)-5-[(5-phosphoribosylamino)methylideneamino)imidazole-4-carboxamide isomerase (EC 5.3.1.16), encoded by 766146.3.3034_6.peg.
- L-glutamine + 5-[(5-phospho-1-deoxyribulos-1-ylamino)methylideneamino]-1-(5-phosphoribosyl)imidazole-4-carboxamide => 5-Amino-1-(5-Phospho-D-ribosyl)imidazole-4-carboxamide + D-erythro-1-(Imidazol-4-yl)glycerol 3-phosphate + L-glutamate + proton in the cytosol. Imidazole-glycerol-3-phosphate synthase (EC 2.4.2.-), encoded by 766146.3.3033_7.peg.
- D-erythro-1-(Imidazol-4-yl)glycerol 3-phosphate => Water + 3-(Imidazol-4-yl)-2-oxopropyl phosphate in the cytosol. imidazoleglycerol-phosphate dehydratase (EC 4.2.1.19), encoded by 766146.3.3032_11_8.peg.
- 2-Oxoglutarate + L-Histidinol phosphate <=> L-glutamate + 3-(Imidazol-4-yl)-2-oxopropyl phosphate in the cytosol. Histidinol-phosphate aminotransferase (EC 2.6.1.9), encoded by 766146.3.3030_9.peg or 766146.3.3031_9.peg.
- Water + L-Histidinol phosphate => L-Histidinol + hydrogenphosphate in the cytosol. histidinol-phosphatase (EC 3.1.3.15), encoded by 766146.3.3032_11_8.peg.
- Water + L-Histidinol + 2 Nicotinamide adenine dinucleotide => 3 proton + L-histidine + 2 Nicotinamide adenine dinucleotide - reduced in the cytosol. histidinol dehydrogenase (EC 1.1.1.23), encoded by 766146.3.3029_15.peg.
- L-Histidinol + Nicotinamide adenine dinucleotide <=> proton + L-Histidinal + Nicotinamide adenine dinucleotide - reduced in the cytosol. L-histidinol:NAD+ oxidoreductase, encoded by SFK218_RS15045.
- Water + L-Histidinal + Nicotinamide adenine dinucleotide => 2 proton + L-histidine + Nicotinamide adenine dinucleotide - reduced in the cytosol. L-histidinal:NAD+ oxidoreductase, encoded by SFK218_RS15045.
- Water + Indole-3-acetamide => indole-3-acetate + Ammonium in the cytosol. iad[c] amidohydrolase (EC 3.5.1.4), encoded by SFK218_RS03100.